# Benzoate degradation - Rhodococcus sp. WB1
KEGG pathway rhow00362
Organism: Rhodococcus sp. WB1 (Prokaryotes > Bacteria > Actinomycetota > Rhodococcus)
Genes are placed on KEGG's reference pathway by orthology. The organism may not use every step.
Class: Metabolism > Xenobiotics biodegradation and metabolism

Catechol ortho-cleavage, catechol => 3-oxoadipate (module M00568, complete in this genome)
1. Catechol => cis,cis-Muconate. Catechol + Oxygen <=> cis,cis-Muconate (R00817, EC 1.13.11.1). Catalysed by catechol 1,2-dioxygenase: A4U64_00175, A4U64_04535.
2. cis,cis-Muconate <=> (S)-5-Oxo-2,5-dihydrofuran-2-acetate (R06989, EC 5.5.1.1). Catalysed by muconate cycloisomerase: A4U64_00180.
3. (S)-5-Oxo-2,5-dihydrofuran-2-acetate <=> 2-Oxo-2,3-dihydrofuran-5-acetate (R06990, EC 5.3.3.4). Catalysed by muconolactone D-isomerase: A4U64_00185.
4. 2-Oxo-2,3-dihydrofuran-5-acetate => 3-Oxoadipate. 2-Oxo-2,3-dihydrofuran-5-acetate + H2O <=> 3-Oxoadipate (R02991, EC 3.1.1.24). Catalysed by 3-oxoadipate enol-lactonase: A4U64_09595; 3-oxoadipate enol-lactonase / 4-carboxymuconolactone decarboxylase: A4U64_00325.

Benzoate degradation, cyclohexanecarboxylic acid =>pimeloyl-CoA (module M00540, partly present)
1. Cyclohexane-1-carboxylate => Cyclohexane-1-carbonyl-CoA. Reaction R05620. No gene is listed for this step.
2. Cyclohexane-1-carbonyl-CoA => Cyclohex-1-ene-1-carbonyl-CoA. Cyclohexane-1-carbonyl-CoA + Acceptor <=> Cyclohex-1-ene-1-carbonyl-CoA + Reduced acceptor (R05619, EC 1.3.-.-). Catalysed by cyclohexanecarboxyl-CoA dehydrogenase: A4U64_15675.
3. Cyclohex-1-ene-1-carbonyl-CoA => 2-Hydroxycyclohexane-1-carbonyl-CoA. Reaction R05600. No gene is listed for this step.
4. 2-Hydroxycyclohexane-1-carbonyl-CoA => 2-Oxocyclohexane-1-carbonyl-CoA. 2-Hydroxycyclohexane-1-carbonyl-CoA + NAD+ <=> 2-Oxocyclohexane-1-carbonyl-CoA + NADH + H+ (R05582, EC 1.1.1.-). Catalysed by 2-hydroxycyclohexanecarboxyl-CoA dehydrogenase: A4U64_18110.
5. 2-Oxocyclohexane-1-carbonyl-CoA => Pimeloyl-CoA. 2-Oxocyclohexane-1-carbonyl-CoA + H2O <=> Pimeloyl-CoA (R05592, EC 3.1.2.-). Catalysed by 2-ketocyclohexanecarboxyl-CoA hydrolase: A4U64_26550.

Further reactions
* Cyclohexane-1-carboxylate => trans-4-Hydroxycyclohexanecarboxylate. Cyclohexane-1-carboxylate + 2 Reduced ferredoxin + Oxygen + 2 H+ <=> trans-4-Hydroxycyclohexanecarboxylate + 2 Oxidized ferredoxin + H2O (R13327, EC 1.14.15.40). Catalysed by 3-phenylpropionate/trans-cinnamate dioxygenase ferredoxin reductase component: A4U64_02100, A4U64_13865, A4U64_15250, A4U64_22310, A4U64_26570.
* 2-Hydroxymuconate semialdehyde => 2-Hydroxy-2,4-pentadienoate. 2-Hydroxy-2,4-pentadienoate + Formate <=> 2-Hydroxymuconate semialdehyde + H2O (R02604, EC 3.7.1.9). Catalysed by 2-hydroxymuconate-semialdehyde hydrolase: A4U64_15245.
* 2-Hydroxy-2,4-pentadienoate => 4-Hydroxy-2-oxopentanoate. 2-Hydroxy-2,4-pentadienoate + H2O <=> 4-Hydroxy-2-oxopentanoate (R02601, EC 4.2.1.80). Catalysed by 2-keto-4-pentenoate hydratase: A4U64_02470, A4U64_15205, A4U64_16480, A4U64_20885.
* 4-Hydroxy-2-oxopentanoate => Acetaldehyde + Pyruvate. Acetaldehyde + Pyruvate <=> 4-Hydroxy-2-oxopentanoate (R00750, EC 4.1.3.39). Catalysed by 4-hydroxy 2-oxovalerate aldolase: A4U64_02480, A4U64_15215, A4U64_16415, A4U64_20875.
* Acetaldehyde <=> Acetyl-CoA. Acetaldehyde + CoA + NAD+ <=> Acetyl-CoA + NADH + H+ (R00228, EC 1.2.1.10). Catalysed by acetaldehyde dehydrogenase: A4U64_02475, A4U64_15210, A4U64_16410, A4U64_20880.
* 2-Hydroxymuconate semialdehyde => 2-Hydroxymuconate. 2-Hydroxymuconate semialdehyde + NAD+ + H2O <=> 2-Hydroxymuconate + NADH + H+ (R02762, EC 1.2.1.85). Catalysed by aminomuconate-semialdehyde/2-hydroxymuconate-6-semialdehyde dehydrogenase: A4U64_16420.
* 2-Hydroxymuconate <=> gamma-Oxalocrotonate (R03966, EC 5.3.2.6). Catalysed by 4-oxalocrotonate tautomerase: A4U64_09880, A4U64_16470.
* gamma-Oxalocrotonate => 2-Hydroxy-2,4-pentadienoate. gamma-Oxalocrotonate <=> 2-Hydroxy-2,4-pentadienoate + CO2 (R02602, EC 4.1.1.77). Catalysed by 2-oxo-3-hexenedioate decarboxylase: A4U64_16475.
* Benzene-1,2,4-triol => 3-Hydroxy-cis,cis-muconate. Benzene-1,2,4-triol + Oxygen <=> 3-Hydroxy-cis,cis-muconate (R04061, EC 1.13.11.37). Catalysed by hydroxyquinol 1,2-dioxygenase: A4U64_15295.
* 2-Maleylacetate => 3-Oxoadipate. 3-Oxoadipate + NAD+ <=> 2-Maleylacetate + NADH + H+ (R02988, EC 1.3.1.32). Catalysed by maleylacetate reductase: A4U64_15290, A4U64_17425.
* 3-Oxoadipyl-CoA => Succinyl-CoA + Acetyl-CoA. Succinyl-CoA + Acetyl-CoA <=> CoA + 3-Oxoadipyl-CoA (R00829, EC 2.3.1.16). Catalysed by acetyl-CoA acyltransferase: A4U64_02530, A4U64_12415, A4U64_14655, A4U64_20650, A4U64_20730, A4U64_22500, A4U64_22600, A4U64_23750, A4U64_25960, A4U64_26325.
* 2-Maleylacetate => 3-Oxoadipate. 3-Oxoadipate + NADP+ <=> 2-Maleylacetate + NADPH + H+ (R02989, EC 1.3.1.32). Catalysed by maleylacetate reductase: A4U64_15290, A4U64_17425.
* 3,4-Dihydroxybenzoate => 3-Carboxy-cis,cis-muconate. 3,4-Dihydroxybenzoate + Oxygen <=> 3-Carboxy-cis,cis-muconate (R01631, EC 1.13.11.3). Catalysed by protocatechuate 3,4-dioxygenase, alpha subunit: A4U64_00335, A4U64_13400; protocatechuate 3,4-dioxygenase, beta subunit: A4U64_00340, A4U64_13395.
* 3-Carboxy-cis,cis-muconate => 2-Carboxy-2,5-dihydro-5-oxofuran-2-acetate. 2-Carboxy-2,5-dihydro-5-oxofuran-2-acetate <=> 3-Carboxy-cis,cis-muconate (R03307, EC 5.5.1.2). Catalysed by 3-carboxy-cis,cis-muconate cycloisomerase: A4U64_00330.
* 2-Carboxy-2,5-dihydro-5-oxofuran-2-acetate <=> 2-Oxo-2,3-dihydrofuran-5-acetate. 2-Carboxy-2,5-dihydro-5-oxofuran-2-acetate <=> 2-Oxo-2,3-dihydrofuran-5-acetate + CO2 (R03470, EC 4.1.1.44). Catalysed by 4-carboxymuconolactone decarboxylase: A4U64_16815, A4U64_19135; 3-oxoadipate enol-lactonase / 4-carboxymuconolactone decarboxylase: A4U64_00325.
* Parapyruvate => Pyruvate. Parapyruvate <=> 2 Pyruvate (R00008, EC 4.1.3.17). Catalysed by 4-hydroxy-4-methyl-2-oxoglutarate aldolase: A4U64_03220.
* 4-Hydroxybenzoate <=> 3,4-Dihydroxybenzoate. 4-Hydroxybenzoate + Oxygen + NADPH + H+ <=> 3,4-Dihydroxybenzoate + NADP+ + H2O (R01298, EC 1.14.13.2). Catalysed by p-hydroxybenzoate 3-monooxygenase: A4U64_25890.
* Pimeloyl-CoA => 6-Carboxyhex-2-enoyl-CoA. Pimeloyl-CoA + NAD+ <=> 6-Carboxyhex-2-enoyl-CoA + NADH + H+ (R05311, EC 1.3.1.62). Catalysed by pimeloyl-CoA dehydrogenase large subunit: A4U64_25075; pimeloyl-CoA dehydrogenase small subunit: A4U64_25080.
* 3-Hydroxypimeloyl-CoA => 3-Oxopimeloyl-CoA. 3-Hydroxypimeloyl-CoA + NAD+ <=> 3-Oxopimeloyl-CoA + NADH + H+ (R05305, EC 1.1.1.35). Catalysed by 3-hydroxyacyl-CoA dehydrogenase / enoyl-CoA hydratase / 3-hydroxybutyryl-CoA epimerase: A4U64_22255.
* 3-Oxopimeloyl-CoA => Glutaryl-CoA. 3-Oxopimeloyl-CoA + CoA <=> Glutaryl-CoA + Acetyl-CoA (R05586, EC 2.3.1.16). Catalysed by acetyl-CoA acyltransferase: A4U64_02530, A4U64_12415, A4U64_14655, A4U64_20650, A4U64_20730, A4U64_22500, A4U64_22600, A4U64_23750, A4U64_25960, A4U64_26325.
* Glutaryl-CoA => Crotonoyl-CoA. Glutaryl-CoA + Electron-transferring flavoprotein <=> Crotonoyl-CoA + Reduced electron-transferring flavoprotein + CO2 (R02488, EC 1.3.8.6). Catalysed by glutaryl-CoA dehydrogenase: A4U64_18120, A4U64_24925.
* Crotonoyl-CoA => (S)-3-Hydroxybutanoyl-CoA. (S)-3-Hydroxybutanoyl-CoA <=> Crotonoyl-CoA + H2O (R03026, EC 4.2.1.17). Catalysed by enoyl-CoA hydratase: A4U64_08185, A4U64_14595; 3-hydroxyacyl-CoA dehydrogenase / enoyl-CoA hydratase / 3-hydroxybutyryl-CoA epimerase: A4U64_22255.
* (S)-3-Hydroxybutanoyl-CoA => Acetoacetyl-CoA. (S)-3-Hydroxybutanoyl-CoA + NADP+ <=> Acetoacetyl-CoA + NADPH + H+ (R01976, EC 1.1.1.157). Catalysed by 3-hydroxybutyryl-CoA dehydrogenase: A4U64_00750, A4U64_01235, A4U64_03165, A4U64_04955, A4U64_18095.
* Acetoacetyl-CoA => Acetyl-CoA. 2 Acetyl-CoA <=> CoA + Acetoacetyl-CoA (R00238, EC 2.3.1.16, 2.3.1.9). Catalysed by acetyl-CoA C-acetyltransferase: A4U64_00315, A4U64_00490, A4U64_02140, A4U64_14350, A4U64_14865, A4U64_17345, A4U64_19025, A4U64_20365, A4U64_20595, A4U64_22260, A4U64_25055, A4U64_25985, A4U64_26145, A4U64_26185; acetyl-CoA acyltransferase: A4U64_02530, A4U64_12415, A4U64_14655, A4U64_20650, A4U64_20730, A4U64_22500, A4U64_22600, A4U64_23750, A4U64_25960, A4U64_26325.
* 4-Methoxybenzoate => 4-Hydroxybenzoate. 4-Methoxybenzoate + Reduced acceptor + Oxygen <=> 4-Hydroxybenzoate + Formaldehyde + Acceptor + H2O (R01306, EC 1.14.99.15). Catalysed by 4-methoxybenzoate monooxygenase (O-demethylating): A4U64_07990.
* 3-Hydroxybenzoate => 2,5-Dihydroxybenzoate. 3-Hydroxybenzoate + Oxygen + NADH + H+ <=> 2,5-Dihydroxybenzoate + NAD+ + H2O (R02589, EC 1.14.13.24). Catalysed by 3-hydroxybenzoate 6-monooxygenase: A4U64_15595.
* (1E)-4-Oxobut-1-ene-1,2,4-tricarboxylate => 4-Carboxy-4-hydroxy-2-oxoadipate. 4-Carboxy-4-hydroxy-2-oxoadipate <=> (1E)-4-Oxobut-1-ene-1,2,4-tricarboxylate + H2O (R04478, EC 4.2.1.83). Catalysed by 4-oxalomesaconate hydratase: A4U64_03215.
* 4-Carboxy-4-hydroxy-2-oxoadipate <=> Oxaloacetate + Pyruvate (R00350, EC 4.1.3.17). Catalysed by 4-hydroxy-4-methyl-2-oxoglutarate aldolase: A4U64_03220.
* Benzoate => (1R,6S)-1,6-Dihydroxycyclohexa-2,4-diene-1-carboxylate. Benzoate + NADH + H+ + Oxygen <=> (1R,6S)-1,6-Dihydroxycyclohexa-2,4-diene-1-carboxylate + NAD+ (R05621, EC 1.14.12.10). Catalysed by benzoate/toluate 1,2-dioxygenase subunit alpha: A4U64_00130; benzoate/toluate 1,2-dioxygenase subunit beta: A4U64_00125; benzoate/toluate 1,2-dioxygenase reductase component: A4U64_00120.
* (1R,6S)-1,6-Dihydroxycyclohexa-2,4-diene-1-carboxylate => Catechol. (1R,6S)-1,6-Dihydroxycyclohexa-2,4-diene-1-carboxylate + NAD+ <=> Catechol + NADH + CO2 + H+ (R00813, EC 1.3.1.25). Catalysed by dihydroxycyclohexadiene carboxylate dehydrogenase: benD (A4U64_00115).
* Benzoate => (1R,6S)-1,6-Dihydroxycyclohexa-2,4-diene-1-carboxylate. Benzoate + NADPH + H+ + Oxygen <=> (1R,6S)-1,6-Dihydroxycyclohexa-2,4-diene-1-carboxylate + NADP+ (R05622, EC 1.14.12.10). Catalysed by benzoate/toluate 1,2-dioxygenase subunit alpha: A4U64_00130; benzoate/toluate 1,2-dioxygenase subunit beta: A4U64_00125; benzoate/toluate 1,2-dioxygenase reductase component: A4U64_00120.

Modules complete in this genome
* Benzoate degradation, benzoate => catechol / methylbenzoate => methylcatechol (M00551)
* Catechol ortho-cleavage, catechol => 3-oxoadipate (M00568)
